One subsystem of ic_1306 (pascalaldo/bigg_models_data), a genome-scale metabolic model of an organism or community that the file does not name: 3 reactions and 3 genes.

1. Piperideine dehydrogenase, EC 1.5.1
   Piperideine + NAD+ + 2 H2O → H+ + NADH + 5-Aminopentanoate  (cytosol)
   Genes: c3880

2. glutarate-semialdehyde:NAD+ oxidoreductase, EC 1.2.1.20
   NAD+ + H2O + 5-Oxopentanoate ⇌ 2 H+ + Glutarate + NADH  (cytosol)
   Genes: c3209

3. glutaryl-CoA synthetase, EC 6.2.1.6
   Glutarate + ATP + CoA → ADP + Phosphate + Glutaryl-CoA  (cytosol)
   Genes: c0806

Subsystem: Lysine Metabolism